Alanine and Aspartate Metabolism in an organism or community that the file does not name
Subsystem of NT5022 (franciscozorrilla/melanie_screen_GEMs), a genome-scale metabolic model of an organism or community that the file does not name. It holds 7 reactions and 9 genes.
The model file names no subsystems; reactions are grouped by the subsystem or pathway that their identifiers have in BiGG, VMH, KEGG or MetaCyc, so a group may be only a fragment of its pathway.

1. Alanine racemase (ALAR), EC 5.1.1.1
   L-Alanine ⇌ D-Alanine  (cytosol)
   Genes: NZ_CP028341_1_507

2. L-alanine transaminase (ALATA_L), EC 2.6.1.2
   2-Oxoglutarate + L-Alanine ⇌ L-Glutamate + Pyruvate  (cytosol)
   Genes: NZ_CP028341_1_1013 or NZ_CP028341_1_1440

3. Aspartate transaminase (ASPTA), EC 2.6.1.1
   2-Oxoglutarate + L-Aspartate ⇌ L-Glutamate + Oxaloacetate  (cytosol)
   Genes: NZ_CP028341_1_1013 or NZ_CP028341_1_1440 or NZ_CP028341_1_254

4. Aspartate semialdehyde dehydrogenase  irreversible (ASADi), EC 1.2.1.11
   4-Phospho-L-aspartate + H+ + NADPH → L-Aspartate 4-semialdehyde + NADP+ + Phosphate  (cytosol)
   Genes: NZ_CP028341_1_152

5. L-asparaginase (ASNNpp), EC 3.5.1.38
   L-Asparagine + H2O → L-Aspartate + Ammonium  (periplasm)
   Genes: NZ_CP028341_1_56

6. L-asparaginase (ASNN), EC 3.5.1.38
   L-Asparagine + H2O → L-Aspartate + Ammonium  (cytosol)
   Genes: NZ_CP028341_1_1404 or NZ_CP028341_1_56

7. Asparagine synthase (glutamine-hydrolysing) (ASNS1), EC 6.3.5.4
   L-Aspartate + ATP + L-Glutamine + H2O → AMP + L-Asparagine + L-Glutamate + H+ + Diphosphate  (cytosol)
   Genes: NZ_CP028341_1_1306 or NZ_CP028341_1_534

Genes: NZ_CP028341_1_507, NZ_CP028341_1_1013, NZ_CP028341_1_1440, NZ_CP028341_1_152, NZ_CP028341_1_1404, NZ_CP028341_1_56, NZ_CP028341_1_1306, NZ_CP028341_1_534, NZ_CP028341_1_254